Exchange/demand reaction in Enterococcus faecalis T9
Subsystem of AGORA2 Enterococcus faecalis T9, a genome-scale metabolic model of Enterococcus faecalis T9, version 2.01. It holds 180 reactions and 119 genes.

reaction | equation | compartment | EC | gene rule | PMID
Demand for ATP, Cytosolic | ATP + H2O → ADP + H+ + phosphate | cytosol | - | - | -
DNA replication | → DNA replication | cytosol | - | WMU_RS03715 and WMU_RS08435 and WMU_RS17160 and unknown genes and WMU_RS10660 and WMU_RS10575 and WMU_RS03735 and WMU_RS17265 and WMU_RS11015 and WMU_RS03730 and WMU_RS06100 and WMU_RS15580 and WMU_RS15670 and WMU_RS03710 and WMU_RS11175 and WMU_RS06105 and WMU_RS11020 and WMU_RS10655 and WMU_RS14345 and (WMU_RS09645 or WMU_RS06865) and WMU_RS10715 and (WMU_RS18590 or WMU_RS07630 or WMU_RS03745) | -
Protein biosynthesis | → Protein biosynthesis | cytosol | - | WMU_RS08875 and WMU_RS13970 and WMU_RS07135 and WMU_RS06115 and WMU_RS15365 and WMU_RS04530 and WMU_RS04595 and WMU_RS08870 and WMU_RS03740 and WMU_RS04545 and WMU_RS04440 and WMU_RS04745 and WMU_RS04510 and WMU_RS17255 and WMU_RS03750 and WMU_RS04555 and WMU_RS17820 and (WMU_RS17640 or WMU_RS15435 or WMU_RS16025) and WMU_RS06120 and WMU_RS04525 and WMU_RS10205 and WMU_RS07015 and WMU_RS17045 and WMU_RS16035 and WMU_RS06125 and WMU_RS03915 and WMU_RS14445 and (WMU_RS12170 or WMU_RS07930 or WMU_RS08455) and WMU_RS04770 and WMU_RS09145 and WMU_RS04505 and WMU_RS04520 and WMU_RS12575 and WMU_RS07355 and (WMU_RS13785 or WMU_RS15195) and WMU_RS04570 and WMU_RS04590 and WMU_RS04485 and WMU_RS12245 and (WMU_RS04170 or WMU_RS03505) and (WMU_RS17635 or WMU_RS04540) and WMU_RS04550 and WMU_RS04515 and WMU_RS04610 and WMU_RS17220 and WMU_RS03705 and WMU_RS04490 and WMU_RS03905 and (WMU_RS11595 or WMU_RS05670) and WMU_RS04480 and WMU_RS07020 and WMU_RS15375 and WMU_RS04600 and WMU_RS17815 and WMU_RS04560 and WMU_RS04445 and WMU_RS14200 and WMU_RS11385 and WMU_RS17020 and WMU_RS04565 and WMU_RS14155 and WMU_RS04475 and WMU_RS08225 and WMU_RS15370 and WMU_RS03760 and WMU_RS14160 and WMU_RS04495 and WMU_RS16400 and WMU_RS06485 and unknown gene and WMU_RS14330 and WMU_RS07345 and WMU_RS04535 and WMU_RS12580 and WMU_RS14125 and WMU_RS04470 and WMU_RS04500 | -
RNA transcription | → RNA transcription | cytosol | - | WMU_RS10750 and WMU_RS04605 and WMU_RS10580 and WMU_RS17845 and WMU_RS09230 and WMU_RS17850 and WMU_RS17165 and WMU_RS09595 and unknown genes and WMU_RS03700 and WMU_RS12250 and WMU_RS09235 | -
Boundary reactions, cytosol, leaves the system: 2-(Hydroxymethyl)phenol; 4-Hydroxy-benzyl alcohol; 5-deoxyribose; 5-Methylthio-D-ribose; glycolaldehyde; Hydroquinone; Sodium; teichuronic acid (GlcA + GalNac, 45 repeating unit).
Boundary reactions, cytosol, both ways: 4,5-dihydroxy-2,3-pentanedione; Produced biomass; Peptidoglycan polymer (n-1 subunits).
Boundary reactions, extracellular space, both ways: 1,5-Diaminopentane; 2-Oxobutanoate; L-dopa; 4-Aminobenzoate; 4-Amino-5-hydroxymethyl-2-methylpyrimidine; 5-Fluorouracil; 5-Methyltetrahydrofolate; 7-Aminoclonazepam; Acetate; Acetaldehyde; N-acetyl-D-glucosamine; (R)-Acetoin; Adenine; Adenosine; Adenosylcobalamin; L-alanine; L-alanyl-L-aspartate; L-alanyl-L-glutamine; L-alanyl-L-glutamate; L-alanylglycine; L-alanyl-L-histidine; L-alanyl-L-leucine; L-alanyl-L-threonine; Allantoin; 7-Amino Nitrozepam; L-arabinose; Arbutin; L-arginine; Arsenobetaine; L-asparagine; L-aspartate; Biotin; calcium(2+); Cob(I)alamin; Cob(II)alamin; Cadmium; cellobiose; L-cysteinylglycine; Chloramphenicol; Choline; Choline sulfate; Citrate; Chloride; Carbon dioxide; Co2+; L-Carnitine; cytosine; crotonobetaine; Cu2+; L-cysteine; Clonazepam; Gemcitabine; 2,2-Difluorodeoxyuridine; Dopamine; 2-deoxy-D-ribose; Ethanolamine; Ethanol; 5-Fluorocytosine; Fe2+; Fe3+; Ferrichrome; Folate; Formate; D-Fructose; D-Galactose; galactitol; D-Glucosamine; gamma-butyrobetaine; D-glucose; D-gluconate; L-glutamine; L-glutamate; Glycine; Glycyl-L-asparagine; Glycyl-L-aspartate; glycine betaine; Glycerol; Gly-Cys; Glycyl-L-glutamine; Glycyl-L-glutamate; Glycylleucine; Glycyl-L-methionine; Glycylphenylalanine; Glycylproline; Glycyl-L-tyrosine; Guanine; proton; Water; Hydrogen sulfide; Hg2+; L-histidine; Hypoxanthine; L-isoleucine; potassium; Kestose (2 fru, 1 glc inulin-type fructo-oligosaccharide); Kestopentaose (4 fru, 1 glc inulin-type fructo-oligosaccharide); Kestotetraose (3 fru, 1 glc inulin-type fructo-oligosaccharide); L-lactate; Lactulose; Lactose; L-leucine; L-lysine; L-malate; Maltose; Maltohexaose; maltotriose; D-Mannose; D-Methionine; L-methionine; L-methionyl-L-alanine; L-methionine-R-sulfoxide; L-Methionine Sulfoxide; magnesium; Mn2+; D-Mannitol; Menaquinone 7; Menaquinone 8; Sodium; Nicotinate; Nitrosochloramphenicol; Ammonium; NMN; Nitrite; Nitrate; Nitrazepam, Benzalin, Neozepam; O2; Ornithine; Lead; L-phenylalanine; Protoheme; hydrogenphosphate; (R)-Pantothenate; Diphosphate; L-proline; Putrescine; Pyridoxamine; Pyridoxal; Pyridoxine; Pyruvate; Ubiquinone-8; R406; R788 (Fostamatinib); D-ribose; Riboflavin; Salicin; D-glucitol; L-serine; sulfate; Spermidine; Succinate.
Boundary reactions, extracellular space, both ways: Sucrose; 5,6,7,8-Tetrahydrofolate; Thiamin; L-threonine; trimethylamine; Trimethylamine N-oxide; Trehalose; L-tryptophan; Tyramine; L-tyrosine; uracil; Urea; L-valine; Xanthine; Zinc.